Methane metabolism in Fannyhessea vaginae
Subsystem of 82135.84 (emmamglass/bacterialvaginosis_interactions), a genome-scale metabolic model of Fannyhessea vaginae. It holds 3 reactions and 5 genes.
The model file names no subsystems; reactions are grouped by the subsystem or pathway that their identifiers have in BiGG, VMH, KEGG or MetaCyc, so a group may be only a fragment of its pathway.
Gene identifiers with a prefix, such as ols:Olsu_0063, appear to be sequence matches in KEGG and can belong to other species.

1. Fructose-Bisphosphate Aldolase, Putative (rxn31335_c), EC 4.1.2.13
   Glycerone-phosphate + Glyceraldehyde3-phosphate ⇌ D-fructose-1,6-bisphosphate  (cytosol)
   Genes: ols:Olsu_0063 or ols:Olsu_0682 or ols:Olsu_0112

2. Phosphofructokinase (rxn34257_c), EC 2.7.1.11
   ATP + D-fructose-6-phosphate ⇌ ADP + H+ + D-fructose-1,6-bisphosphate  (cytosol)
   Genes: ols:Olsu_0536

3. 5,10-methylenetetrahydromethanopterin:glycine hydroxymethyltransferase (rxn15964_c), EC 2.1.2.-, 2.1.2.1
   H4MPT + L-Serine ⇌ 5,10-Methylenetetrahydromethanopterin + H2O + Glycine  (cytosol)
   Genes: fnc:HMPREF0946_01282

Genes: ols:Olsu_0063, ols:Olsu_0682, ols:Olsu_0112, ols:Olsu_0536, fnc:HMPREF0946_01282